Threonine and Lysine Metabolism in an organism or community that the file does not name
Subsystem of ST32116_grampos_2022gapclosed (jeremymchacon/comets_protocols), a genome-scale metabolic model of an organism or community that the file does not name. It holds 13 reactions and 23 genes.
The model file names no subsystems; reactions are grouped by the subsystem or pathway that their identifiers have in BiGG, VMH, KEGG or MetaCyc, so a group may be only a fragment of its pathway.

1. Aspartate kinase, EC 2.7.2.4
   L-Aspartate + ATP <-> 4-Phospho-L-aspartate + ADP  (cytosol)
   Genes: ST2774273172

2. Aspartate-semialdehyde dehydrogenase, EC 1.2.1.11
   L-Aspartate 4-semialdehyde + NADP+ + Phosphate <-> 4-Phospho-L-aspartate + H+ + NADPH  (cytosol)
   Genes: G_ST2774272398 or ST2774273171

3. L-allo-threonine dehydrogenase, EC 1.1.1.381
   L-Allo-threonine + NADP+ <-> L-2-Amino-3-oxobutanoate + H+ + NADPH  (cytosol)
   Genes: G_ST2774272943 or ST2774276530

4. Homoserine dehydrogenase (NADPH), EC 1.1.1.3
   L-Homoserine + NADP+ <-> L-Aspartate 4-semialdehyde + H+ + NADPH  (cytosol)
   Genes: ST2774274656

5. Dihydrodipicolinate synthase
   L-Aspartate 4-semialdehyde + Pyruvate -> 2,3-Dihydrodipicolinate + H+ + 2 H2O  (cytosol)
   Genes: G_ST2774270366 or ST2774275016 or ST2774275209

6. Dihydrodipicolinate reductase (NADPH), EC 1.3.1.26
   2,3-Dihydrodipicolinate + H+ + NADPH -> NADP+ + 2,3,4,5-Tetrahydrodipicolinate  (cytosol)
   Genes: G_ST2774270329 or ST2774275011

7. Tetrahydrodipicolinate succinylase, EC 2.3.1.117
   H2O + Succinyl-CoA + 2,3,4,5-Tetrahydrodipicolinate -> CoA + N-Succinyl-2-L-amino-6-oxoheptanedioate  (cytosol)
   Genes: G_ST2774271680 or ST2774273800

8. Succinyldiaminopimelate transaminase, EC 2.6.1.17
   2-Oxoglutarate + N-Succinyl-LL-2,6-diaminoheptanedioate <-> L-Glutamate + N-Succinyl-2-L-amino-6-oxoheptanedioate  (cytosol)
   Genes: G_ST2774273215 or ST2774274477

9. Homoserine kinase, EC 2.7.1.39
   ATP + L-Homoserine -> ADP + H+ + O-Phospho-L-homoserine  (cytosol)
   Genes: ST2774274658

10. Threonine synthase, EC 4.2.3.1
   H2O + O-Phospho-L-homoserine -> Phosphate + L-Threonine  (cytosol)
   Genes: G_ST2774273774 or ST2774274657

11. Succinyl-diaminopimelate desuccinylase, EC 3.5.1.18
   H2O + N-Succinyl-LL-2,6-diaminoheptanedioate -> LL-2,6-Diaminoheptanedioate + Succinate  (cytosol)
   Genes: G_ST2774274480 or ST2774275542

12. Diaminopimelate epimerase, EC 5.1.1.7
   LL-2,6-Diaminoheptanedioate <-> Meso-2,6-Diaminoheptanedioate  (cytosol)
   Genes: ST2774275068

13. Diaminopimelate decarboxylase, EC 4.1.1.20
   Meso-2,6-Diaminoheptanedioate + H+ -> CO2 + L-Lysine  (cytosol)
   Genes: G_ST2774272742 or ST2774274655

Genes: G_ST2774272398, ST2774273171, ST2774273172, G_ST2774272943, ST2774276530, G_ST2774272742, ST2774274655, ST2774275068, G_ST2774270329, ST2774275011, G_ST2774270366, ST2774275016, ST2774275209, ST2774274656, ST2774274658, G_ST2774274480, ST2774275542, G_ST2774273215, ST2774274477, G_ST2774271680, ST2774273800, G_ST2774273774, ST2774274657